Quorum sensing - Mycobacterium canettii CIPT 140060008
KEGG pathway mcq02024
Organism: Mycobacterium canettii CIPT 140060008 (Prokaryotes > Bacteria > Actinomycetota > Mycobacterium)
Projected from a reference pathway through KEGG orthologs, so not all of it need apply to this organism.
Class: Cellular Processes > Cellular community - prokaryotes

Genes:
- trpE (BN44_20166): Anthranilate synthase component I TrpE (glutamine amidotransferase) [K01657; EC 4.1.3.27]
- aroH (BN44_50113): Phospho-2-dehydro-3-deoxyheptonate aldolase [K01626; EC 2.5.1.54]
- kdpE (BN44_11143): Putative two component transcriptional regulatory protein KdpE [K07667]
- gadB (BN44_80107): Putative glutamate decarboxylase GadB [K01580; EC 4.1.1.15]
- BN44_50122: Putative long-chain-fatty-acid-CoA ligase FadD15 (fatty-acid-CoA synthetase) (fatty-acid-CoA synthase) [K01897; EC 6.2.1.3]
- BN44_120072: Putative transcriptional regulatory protein (Probably Crp/Fnr-family) [K10914]
- ribG (BN44_11585): Putative bifunctional riboflavin biosynthesis protein RibG : diaminohydroxyphosphoribosylaminopyrimidine deaminase (riboflavin-specific deaminase) + 5-amino-6-(5-phosphoribosylamino) uracil reductase (htp reductase) [K11752; EC 3.5.4.26, 1.1.1.193]
- dppA (BN44_120061): Putative periplasmic dipeptide-binding lipoprotein DppA [K15580]
- dppB (BN44_120060): Putative dipeptide-transport integral membrane protein ABC transporter dppB [K15581]
- dppC (BN44_120059): Putative Dipeptide-transport integral membrane protein ABC transporter DppC [K15582]
- yliA (BN44_120058): Putative peptide transport fused subunits of ABC superfamily: ATP-binding components [K10823, K15583]
- BN44_60046: Conserved lipoprotein of unknown function [K02035]
- oxaA (BN44_120358): Putative OxaA-like inner membrane protein translocase component [K03217]
- secE (BN44_10700): Putative preprotein translocase SecE1 [K03073]
- secG (BN44_11617): Putative protein-export membrane protein (translocase subunit) SecG [K03075]
- secY (BN44_10810): Putative preprotein translocase subunit SecY [K03076]
- yajC (BN44_60049): Putative conserved membrane protein secretion factor YajC [K03210]
- secA (BN44_40081): Putative preprotein translocase ATPase SecA2 [K03070; EC 7.4.2.8]
- secA (BN44_70023): Putative preprotein translocase SecA1 1 subunit [K03070; EC 7.4.2.8]
- ftsY (BN44_60396): Putative cell division protein FtsY (SRP receptor) (signal recognition particle receptor) [K03110]
- ffh (BN44_60391): Signal Recognition Particle (SRP) component with 4.5S RNA (ffs) [K03106; EC 3.6.5.4]
- plcD (BN44_40004): Phospholipase C 4 (MTP40 antigen) [K01114; EC 3.1.4.3]
- plcC (BN44_50315): Putative phospholipase C 3 PlcC [K01114; EC 3.1.4.3]
- plcB (BN44_50316): Putative membrane-associated phospholipase C 2 PlcB [K01114; EC 3.1.4.3]
- plcA (BN44_50317): Putative membrane-associated phospholipase C 1 PlcA (MTP40 antigen) [K01114; EC 3.1.4.3]
